toluene degradation to benzoate in an organism or community that the file does not name
Subsystem of Rectum.out.p_ctg.gfa.seq.fa.len.circular.fa.121 (ParkinsonLab/ChickenGIT_modeling), a genome-scale metabolic model of an organism or community that the file does not name. It holds 8 reactions and 2 genes.

1. 4-hydroxybenzaldehyde:NAD+ oxidoreductase, EC 1.2.1.28
   H2O + NAD + p-Hydroxybenzaldehyde ⇌ 2 H+ + NADH + 4-Hydroxybenzoate  (cytosol)
   Genes: Rectum_out_p_ctg_gfa_seq_fa_len_circular_601475_600048

2. Benzaldehyde:NAD+ oxidoreductase, EC 1.2.1.28
   H2O + NAD + Benzaldehyde ⇌ 2 H+ + NADH + Benzoate  (cytosol)
   Genes: Rectum_out_p_ctg_gfa_seq_fa_len_circular_601475_600048

3. Phenylethylalcohol:NAD+ oxidoreductase, EC 1.1.1.1
   NAD + 2-phenylethanol ⇌ H+ + NADH + alpha-Tolualdehyde  (cytosol)
   Genes: Rectum_out_p_ctg_gfa_seq_fa_len_circular_1647794_1650373

4. 4-Hydroxyphenylethanol:NAD+ oxidoreductase, EC 1.1.1.1
   NAD + Tyrosol ⇌ H+ + NADH + 4-Hydroxyphenylacetaldehyde  (cytosol)
   Genes: Rectum_out_p_ctg_gfa_seq_fa_len_circular_1647794_1650373

5. p-Methylbenzaldehyde:NADP+ oxidoreductase, EC 1.2.1.28
   H2O + NADP + p-Tolualdehyde ⇌ 2 H+ + NADPH + Toluate  (cytosol)
   Genes: Rectum_out_p_ctg_gfa_seq_fa_len_circular_601475_600048

6. rxn03934, EC 1.2.1.28
   H2O + NADP + o-Tolualdehyde ⇌ 2 H+ + NADPH + o-Toluate  (cytosol)
   Genes: Rectum_out_p_ctg_gfa_seq_fa_len_circular_601475_600048

7. rxn03935, EC 1.2.1.28
   H2O + NADP + m-Tolualdehyde ⇌ 2 H+ + NADPH + m-toluate  (cytosol)
   Genes: Rectum_out_p_ctg_gfa_seq_fa_len_circular_601475_600048

8. 3-hydroxybenzaldehyde:NAD+ oxidoreductase, EC 1.2.1.28
   H2O + NAD + 3-Hydroxybenzaldehyde ⇌ 2 H+ + NADH + 3-Hydroxybenzoate  (cytosol)
   Genes: Rectum_out_p_ctg_gfa_seq_fa_len_circular_601475_600048